One subsystem of 154288.73 (emmamglass/ProbioticsAndWomensHealth), a genome-scale metabolic model of Turicibacter sanguinis: 14 reactions and 9 genes.
The model file names no subsystems; reactions are grouped by the subsystem or pathway that their identifiers have in BiGG, VMH, KEGG or MetaCyc, so a group may be only a fragment of its pathway.
Gene identifiers with a prefix, such as dex:HWD60_13890, appear to be sequence matches in KEGG and can belong to other species.

1. (S)-3-Hydroxyisobutyryl-CoA hydro-lyase, EC 4.2.1.17
   Methacrylyl-CoA + H2O ⇌ (S)-3-Hydroxyisobutyryl-CoA  (cytosol)
   Genes: dex:HWD60_13890

2. Unsaturated Acyl-Coa Hydratase, EC 4.2.1.17
   2-methyl-3-hydroxy-butyryl-CoA ⇌ Tiglyl-CoA + H2O  (cytosol)
   Genes: dex:HWD60_13890

3. Methylmalonyl-Coa Epimerase, EC 5.1.99.1
   L-methylmalonyl-CoA ⇌ D-methylmalonyl-CoA  (cytosol)
   Genes: pej:FYC62_07975

4. Isovaleryl-Coa Dehydrogenase, EC 1.3.8.4, 1.3.99.10, 1.3.99.3
   Isovaleryl-CoA + FAD ⇌ FADH2 + Dimethylacryloyl-CoA  (cytosol)
   Genes: dalk:DSCA_58830 or dml:Dmul_11600 or psyt:DSAG12_01122

5. Enoyl-Coa Hydratase, 3-Hydroxyisovaleryl-Coa Forming, EC 4.2.1.17
   Dimethylacryloyl-CoA + H2O ⇌ 3-Hydroxyisovaleryl-CoA  (cytosol)
   Genes: dex:HWD60_13890

6. 3-Hydroxy-2-methylpropanoate:NAD+ oxidoreductase, EC 1.1.1.31, 1.1.1.35
   (2R)-3-hydroxy-2-methylpropanoate + NAD ⇌ NADH + H+ + (2S)-2-methyl-3-oxopropanoate  (cytosol)
   Genes: tsg:HLK68_01065

7. (S)-Methylmalonate semialdehyde:NAD+ oxidoreductase, EC 1.2.1.3
   3-Oxo-2-methylpropanoate + H2O + NAD ⇌ Methylmalonate + NADH + 2 H+  (cytosol)
   Genes: tsg:HLK68_13975

8. Valine Transaminase, EC 2.6.1.42, 2.6.1.6
   L-Valine + 2-Oxoglutarate ⇌ L-Glutamate + 3-Methyl-2-oxobutanoate  (cytosol)
   Genes: tsg:HLK68_08735

9. Isoleucine Transaminase, EC 2.6.1.42
   L-Isoleucine + 2-Oxoglutarate ⇌ L-Glutamate + 3MOP  (cytosol)
   Genes: tsg:HLK68_08735

10. BRANCHED-CHAINAMINOTRANSFERLEU-RXN, EC 2.6.1.42, 2.6.1.6, 2.6.1.67
   L-Leucine + 2-Oxoglutarate ⇌ L-Glutamate + 4MOP  (cytosol)
   Genes: tsg:HLK68_08735

11. 3-methyl-2-oxobutanoate dehydrogenase, 4-Methyl-2-oxopentanoate transforming, EC 1.2.4.4
   TPP + 4MOP + H+ ⇌ 3-Methyl-1-hydroxybutyl-TPP + CO2  (cytosol)
   Genes: vbs:EGM51_15505

12. 3-methyl-2-oxobutanoate dehydrogenase, 3-Methyl-2-oxopentanoate transforming, EC 1.2.4.4
   3MOP + TPP + H+ ⇌ 2-Methyl-1-hydroxybutyl-TPP + CO2  (cytosol)
   Genes: vbs:EGM51_15505

13. 3-methyl-2-oxobutanoate dehydrogenase, EC 1.2.4.4
   TPP + H+ + 3-Methyl-2-oxobutanoate ⇌ CO2 + 2-Methyl-1-hydroxypropyl-TPP  (cytosol)
   Genes: vbs:EGM51_15505

14. 3-methyl-2-oxobutanoate dehydrogenase, 2-Methyl-1-hydroxypropyl-ThPP transforming, EC 1.2.4.4
   2-Methyl-1-hydroxypropyl-TPP + Lipoamide ⇌ TPP + S-(2-Methylpropionyl)-dihydrolipoamide  (cytosol)
   Genes: vbs:EGM51_15505

Genes: dex:HWD60_13890, pej:FYC62_07975, vbs:EGM51_15505, dalk:DSCA_58830, dml:Dmul_11600, psyt:DSAG12_01122, tsg:HLK68_01065, tsg:HLK68_13975, tsg:HLK68_08735

Subsystem: Valine, leucine and isoleucine degradation